Pathway: Glycolysis / Gluconeogenesis - Sphingopyxis macrogoltabida EY-1
KEGG pathway smag00010
Organism: Sphingopyxis macrogoltabida EY-1 (Prokaryotes > Bacteria > Alphaproteobacteria > Sphingopyxis)
Derived from the reference map by orthology, which does not show that the pathway is active here.
Class: Metabolism > Carbohydrate metabolism

Gluconeogenesis, oxaloacetate => fructose-6P (module M00003, complete in this genome):
1. Oxaloacetate => Phosphoenolpyruvate. ATP + Oxaloacetate <=> ADP + Phosphoenolpyruvate + CO2 (R00341, EC 4.1.1.49). Catalysed by phosphoenolpyruvate carboxykinase (ATP): AN936_16625.
2. Phosphoenolpyruvate <=> 2-Phospho-D-glycerate. 2-Phospho-D-glycerate <=> Phosphoenolpyruvate + H2O (R00658, EC 4.2.1.11). Catalysed by enolase 1/2/3: eno (AN936_10185), AN936_12165.
3. 2-Phospho-D-glycerate <=> 3-Phospho-D-glycerate (R01518, EC 5.4.2.11). Catalysed by 2,3-bisphosphoglycerate-dependent phosphoglycerate mutase: gpmA (AN936_20590); 2,3-bisphosphoglycerate-dependent phosphoglycerate mutase: AN936_25075.
4. 3-Phospho-D-glycerate <=> 3-Phospho-D-glyceroyl phosphate. ATP + 3-Phospho-D-glycerate <=> ADP + 3-Phospho-D-glyceroyl phosphate (R01512, EC 2.7.2.3). Catalysed by phosphoglycerate kinase: pgk (AN936_09365).
5. 3-Phospho-D-glyceroyl phosphate <=> D-Glyceraldehyde 3-phosphate. D-Glyceraldehyde 3-phosphate + Orthophosphate + NAD+ <=> 3-Phospho-D-glyceroyl phosphate + NADH + H+ (R01061, EC 1.2.1.12). Catalysed by glyceraldehyde 3-phosphate dehydrogenase (phosphorylating): gapA (AN936_09370).
6. D-Glyceraldehyde 3-phosphate <=> Glycerone phosphate (R01015, EC 5.3.1.1). Catalysed by triosephosphate isomerase (TIM): AN936_07520.
7. Glycerone phosphate + D-Glyceraldehyde 3-phosphate <=> D-Fructose 1,6-bisphosphate. D-Fructose 1,6-bisphosphate <=> Glycerone phosphate + D-Glyceraldehyde 3-phosphate (R01068, EC 4.1.2.13). Catalysed by fructose-bisphosphate aldolase, class I: AN936_09355.
8. D-Fructose 1,6-bisphosphate => D-Fructose 6-phosphate. D-Fructose 1,6-bisphosphate + H2O <=> D-Fructose 6-phosphate + Orthophosphate (R00762, EC 3.1.3.11). Catalysed by fructose-1,6-bisphosphatase II / sedoheptulose-1,7-bisphosphatase: glpX (AN936_19095).

Pyruvate oxidation, pyruvate => acetyl-CoA (module M00307, complete in this genome):
1. Pyruvate + Thiamin diphosphate => 2-(alpha-Hydroxyethyl)thiamine diphosphate. Pyruvate + Thiamin diphosphate <=> 2-(alpha-Hydroxyethyl)thiamine diphosphate + CO2 (R00014, EC 1.2.4.1). Catalysed by pyruvate dehydrogenase E1 component subunit alpha: AN936_10170; pyruvate dehydrogenase E1 component subunit beta: AN936_10165.
2. 2-(alpha-Hydroxyethyl)thiamine diphosphate + Enzyme N6-(lipoyl)lysine <=> [Dihydrolipoyllysine-residue acetyltransferase] S-acetyldihydrolipoyllysine + Thiamin diphosphate (R03270, EC 1.2.4.1). Catalysed by pyruvate dehydrogenase E1 component subunit alpha: AN936_10170; pyruvate dehydrogenase E1 component subunit beta: AN936_10165.
3. [Dihydrolipoyllysine-residue acetyltransferase] S-acetyldihydrolipoyllysine <=> Acetyl-CoA + Enzyme N6-(dihydrolipoyl)lysine. Acetyl-CoA + Enzyme N6-(dihydrolipoyl)lysine <=> CoA + [Dihydrolipoyllysine-residue acetyltransferase] S-acetyldihydrolipoyllysine (R02569, EC 2.3.1.12). Catalysed by pyruvate dehydrogenase E2 component (dihydrolipoyllysine-residue acetyltransferase): AN936_07930.
Alternative to steps 1-3: Pyruvate => Acetyl-CoA. Pyruvate + CoA + NAD+ <=> Acetyl-CoA + CO2 + NADH + H+ (R00209, EC 1.2.1.104). Catalysed by pyruvate dehydrogenase E1 component subunit alpha: AN936_10170; pyruvate dehydrogenase E1 component subunit beta: AN936_10165; dihydrolipoyl dehydrogenase: AN936_01355, AN936_07940; pyruvate dehydrogenase E2 component (dihydrolipoyllysine-residue acetyltransferase): AN936_07930. Alternatively: 2 Reduced ferredoxin + Acetyl-CoA + CO2 + 2 H+ <=> 2 Oxidized ferredoxin + Pyruvate + CoA (R01196, EC 1.2.7.11). Catalysed by 2-oxoglutarate/2-oxoacid ferredoxin oxidoreductase subunit alpha: AN936_08490; 2-oxoglutarate/2-oxoacid ferredoxin oxidoreductase subunit beta: AN936_08495.
4. Enzyme N6-(dihydrolipoyl)lysine <=> Enzyme N6-(lipoyl)lysine. Enzyme N6-(dihydrolipoyl)lysine + NAD+ <=> Enzyme N6-(lipoyl)lysine + NADH + H+ (R07618, EC 1.8.1.4). Catalysed by dihydrolipoyl dehydrogenase: AN936_01355, AN936_07940.

Glycolysis (Embden-Meyerhof pathway), glucose => pyruvate (module M00001, partly present):
1. alpha-D-Glucose => alpha-D-Glucose 6-phosphate. ATP + alpha-D-Glucose <=> ADP + alpha-D-Glucose 6-phosphate (R01786, EC 2.7.1.2). Catalysed by glucokinase: AN936_07150.
2. alpha-D-Glucose 6-phosphate <=> D-Fructose 6-phosphate (R13199, EC 5.3.1.9). Catalysed by glucose-6-phosphate isomerase: AN936_07785.
3. D-Fructose 6-phosphate => D-Fructose 1,6-bisphosphate. Reaction R00756 or R05805. No gene is listed for this step.
4. D-Fructose 1,6-bisphosphate <=> Glycerone phosphate + D-Glyceraldehyde 3-phosphate. Reaction R01068 (AN936_09355), as in step 7 of module M00003.
5. Glycerone phosphate <=> D-Glyceraldehyde 3-phosphate. Reaction R01015 (AN936_07520), as in step 6 of module M00003.
6. D-Glyceraldehyde 3-phosphate <=> 3-Phospho-D-glyceroyl phosphate. Reaction R01061 (gapA), as in step 5 of module M00003.
7. 3-Phospho-D-glyceroyl phosphate <=> 3-Phospho-D-glycerate. Reaction R01512 (pgk), as in step 4 of module M00003.
8. 3-Phospho-D-glycerate <=> 2-Phospho-D-glycerate. Reaction R01518 (gpmA, AN936_25075), as in step 3 of module M00003.
9. 2-Phospho-D-glycerate <=> Phosphoenolpyruvate. Reaction R00658 (eno, AN936_12165), as in step 2 of module M00003.
10. Phosphoenolpyruvate => Pyruvate. ATP + Pyruvate <=> ADP + Phosphoenolpyruvate (R00200, EC 2.7.1.40). Catalysed by pyruvate kinase: AN936_03535.

Further reactions:
beta-D-Glucose => beta-D-Glucose 6-phosphate. ATP + beta-D-Glucose <=> ADP + beta-D-Glucose 6-phosphate (R01600, EC 2.7.1.2). Catalysed by glucokinase: AN936_07150.
alpha-D-Glucose 6-phosphate <=> beta-D-Glucose 6-phosphate (R02739, EC 5.3.1.9). Catalysed by glucose-6-phosphate isomerase: AN936_07785.
alpha-D-Glucose 6-phosphate <=> beta-D-Fructose 6-phosphate (R02740, EC 5.3.1.9). Catalysed by glucose-6-phosphate isomerase: AN936_07785.
Pyruvate <=> Phosphoenolpyruvate. ATP + Pyruvate + Orthophosphate <=> AMP + Phosphoenolpyruvate + Diphosphate (R00206, EC 2.7.9.1). Catalysed by pyruvate, orthophosphate dikinase: AN936_06455, AN936_11080.
Acetate => Acetyl-CoA. ATP + Acetate + CoA <=> AMP + Diphosphate + Acetyl-CoA (R00235, EC 6.2.1.1). Catalysed by acetyl-CoA synthetase: AN936_15985.
Acetaldehyde <=> Acetate. Acetaldehyde + NAD+ + H2O <=> Acetate + NADH + H+ (R00710, EC 1.2.1.3). Catalysed by aldehyde dehydrogenase (NAD+): AN936_08155, AN936_08315, AN936_13240, AN936_13265, AN936_15245, AN936_16320.
Acetaldehyde <=> Acetate. Acetaldehyde + NADP+ + H2O <=> Acetate + NADPH + H+ (R00711, EC 1.2.1.-). Catalysed by aldehyde dehydrogenase: AN936_21295.
Ethanol <=> Acetaldehyde. Ethanol + NAD+ <=> Acetaldehyde + NADH + H+ (R00754, EC 1.1.1.1). Catalysed by S-(hydroxymethyl)glutathione dehydrogenase / alcohol dehydrogenase: AN936_04985, AN936_16095, AN936_17520, AN936_19255.

Modules complete in this genome:
Glycolysis, core module involving three-carbon compounds (M00002)
Gluconeogenesis, oxaloacetate => fructose-6P (M00003)
Pyruvate oxidation, pyruvate => acetyl-CoA (M00307)
